AGORA 1.03 Enterococcus faecalis TX2134: Cholesterol metabolism
Organism: Enterococcus faecalis TX2134
4 reactions and 4 genes.

- Dimethylallyl diphosphate + Isopentenyl diphosphate → Geranyl diphosphate + Diphosphate in the cytosol. Dimethylallyltranstransferase (EC 2.5.1.1), encoded by 749518.3.peg.987.
- Geranyl diphosphate + Isopentenyl diphosphate → Farnesyl diphosphate + Diphosphate in the cytosol. Geranyltranstransferase (EC 2.5.1.10), encoded by 749518.3.peg.987.
- Farnesyl diphosphate + Isopentenyl diphosphate → 2-trans,6-trans,10-trans-geranylgeranyl diphosphate(3-) + Diphosphate in the cytosol. Farnesyltranstransferase (EC 2.5.1.29), encoded by 749518.3.peg.1488 or (749518.3.peg.149 and 749518.3.peg.150).
- Coenzyme A + (R)-mevalonate + 2 Nicotinamide adenine dinucleotide phosphate ⇌ 2 proton + Hydroxymethylglutaryl-CoA + 2 Nicotinamide adenine dinucleotide phosphate - reduced in the cytosol. (R)-Mevalonate:NADP+ Oxidoreductase (Coa Acylating), no gene assigned.